AGORA2 Escherichia coli DEC7B: Galactose metabolism
Organism: Escherichia coli DEC7B
15 reactions and 22 genes.

reaction | equation | compartment | EC | gene rule | PMID
galactose-6-phosphate isomerase | 6-Phospho-D-galactose <-> D-Tagatose 6-phosphate | cytosol | 5.3.1.26 | ECDEC7B_RS23330 or WP_000151748.1 | -
Galactitol-1-phosphate dehydrogenase | Galactitol 1-phosphate + NAD+ <-> H+ + NADH + D-Tagatose 6-phosphate | cytosol | 1.1.1.251 | (ECDEC7B_RS13125 or WP_000844219.1) or (WP_000844219.1 or ECDEC7B_RS13125) | -
galactonate dehydratase | D-Galactonate -> 2-Dehydro-3-deoxy-D-galactonate + H2O | cytosol | 4.2.1.6 | ECDEC7B_RS05525 or ECDEC7B_RS05525 | -
2-dehydro-3-deoxygalactonokinase | 2-Dehydro-3-deoxy-D-galactonate + ATP -> 2-Dehydro-3-deoxy-D-galactonate 6-phosphate + ADP + H+ | cytosol | 2.7.1.58 | ECDEC7B_RS05515 | -
2-dehydro-3-deoxy-6-phosphogalactonate aldolase | 2-Dehydro-3-deoxy-D-galactonate 6-phosphate <-> Glyceraldehyde 3-phosphate + Pyruvate | cytosol | 4.1.2.21 | ECDEC7B_RS05520 or ECDEC7B_RS08640 | -
Tagatose-bisphosphate aldolase | D-Tagatose 1,6-biphosphate <-> Dihydroxyacetone phosphate + Glyceraldehyde 3-phosphate | cytosol | 4.1.2.40 | ECDEC7B_RS08265 | -
galactitol-1-phosphate:NAD+ oxidoreductase | Galactitol 1-phosphate + NAD+ <-> L-Tagatose 6-phosphate + NADH | cytosol | - | ECDEC7B_RS13125 or WP_000844219.1 | -
3-Ketolactose galactohydrolase | 3-Ketolactose + H2O <-> 3-Keto-beta-D-galactose + beta D-glucose | cytosol | - | ECDEC7B_RS21715 | -
b-galactosidase | H2O + Lactose -> D-Galactose + D-glucose | cytosol | 3.2.1.23 | ECDEC7B_RS21715 or ECDEC7B_RS21715 | -
Galactokinase | ATP + D-Galactose -> ADP + D-galactopyranose 1-phosphate + H+ | cytosol | 2.7.1.6 | ECDEC7B_RS19865 or WP_000053415.1 | -
Galactose-1-Phosphate Uridylyltransferase | D-galactopyranose 1-phosphate + H+ + UTP <-> Diphosphate + UDP-D-galactose(2-) | cytosol | 2.7.7.10, 2.7.7.64 | ECDEC7B_RS19860 or WP_000191525.1 | -
UDPglucose 4-Epimerase | UDPglucose <-> UDP-D-galactose(2-) | cytosol | 5.1.3.2 | WP_001265438.1 or ECDEC7B_RS19855 or ECDEC7B_RS13385 | -
UDPglucose-Hexose-1-Phosphate Uridylyltransferase | D-galactopyranose 1-phosphate + UDPglucose <-> D-Glucose 1-phosphate + UDP-D-galactose(2-) | cytosol | 2.7.7.12 | - | -
UTP-Glucose-1-Phosphate Uridylyltransferase | D-Glucose 1-phosphate + H+ + UTP <-> Diphosphate + UDPglucose | cytosol | 2.7.7.9 | WP_000718995.1 or ECDEC7B_RS17390 or ECDEC7B_RS13390 or WP_000183060.1 | -
1,4-Lactone hydroxyacylhydrolase | 1,4-Lactone + H2O <-> 4-Hydroxyacid + H+ | cytosol | - | WP_000152927.1 | -